One subsystem of The Consensus Genome-Scale Metabolic Model of Kluyveromyces marxianus (LabFisUFV/KmarxianusEthanol), a genome-scale metabolic model of Kluyveromyces marxianus: 22 reactions and 11 genes.

1. (S)-Lactate:ferricytochrome-c 2-oxidoreductase, EC 1.1.2.3
   (S)-lactate [mitochondrion] + 2 ferricytochrome c [mitochondrion] + 0.53038 prot_W0T5A6 [cytoplasm] => 2 ferrocytochrome c [mitochondrion] + 2 H+ [mitochondrion] + pyruvate [mitochondrion]
   Genes: CYB2

2. (S)-Lactate:ferricytochrome-c 2-oxidoreductase, EC 1.1.2.3
   (S)-lactate [mitochondrion] + 2 ferricytochrome c [mitochondrion] + 0.893869 prot_W0T8E7 [cytoplasm] => 2 ferrocytochrome c [mitochondrion] + 2 H+ [mitochondrion] + pyruvate [mitochondrion]
   Genes: CYB2

3. 2-Oxopropanal:NADP+ oxidoreductase, EC 1.2.1.49
   H2O + methylglyoxal + NADP(+) + 3.72768 prot_W0TDP7 => 2 H+ + NADPH + pyruvate  (cytoplasm)
   Genes: KLMA_60481

4. (S)-malate:NAD+ oxidoreductase (decarboxylating), EC 1.1.1.38, 1.1.1.39
   (S)-malate [mitochondrion] + NAD [mitochondrion] + 1.41717 prot_W0TFM2 [cytoplasm] => carbon dioxide [mitochondrion] + NADH [mitochondrion] + pyruvate [mitochondrion]
   Genes: MAE1

5. oxaloacetate carboxy-lyase (pyruvate-forming), EC 1.1.1.38, 1.1.1.40, 4.1.1.3
   H+ + oxaloacetate + 0.307253 prot_W0TFM2 => carbon dioxide + pyruvate  (cytoplasm)
   Genes: MAE1

6. oxaloacetate carboxy-lyase (pyruvate-forming), EC 1.1.1.38, 1.1.1.40, 4.1.1.3
   H+ [mitochondrion] + oxaloacetate [mitochondrion] + 0.307253 prot_W0TFM2 [cytoplasm] => carbon dioxide [mitochondrion] + pyruvate [mitochondrion]
   Genes: MAE1

7. Acetyl-CoA hydrolase, EC 3.1.2.1
   acetyl-CoA + H2O + 0.337706 prot_W0T518 => acetate + coenzyme A + H+  (cytoplasm)
   Genes: ACH1

8. acetyl-CoA:glyoxylate C-acetyltransferase (thioester-hydrolysing, carboxymethyl-forming);, EC 2.3.3.9
   acetyl-CoA + glyoxylate + H2O + 1.42298 prot_W0THE4 => (S)-malate + coenzyme A + H+  (cytoplasm)
   Genes: MLS1

9. (R)-Lactate:ferricytochrome-c 2-oxidoreductase, EC 1.1.2.4
   (R)-lactate [mitochondrion] + 2 ferricytochrome c [mitochondrion] + 2.96202 prot_W0T640 [cytoplasm] => 2 ferrocytochrome c [mitochondrion] + 2 H+ [mitochondrion] + pyruvate [mitochondrion]
   Genes: DLD1

10. (R)-Lactate:ferricytochrome-c 2-oxidoreductase, EC 1.1.2.4
   (R)-lactate [mitochondrion] + 2 ferricytochrome c [mitochondrion] + 1.74338 prot_W0TAD9 [cytoplasm] => 2 ferrocytochrome c [mitochondrion] + 2 H+ [mitochondrion] + pyruvate [mitochondrion]
   Genes: DLD1

11. (R)-Lactate:ferricytochrome-c 2-oxidoreductase, EC 1.1.2.4
   (R)-lactate [mitochondrion] + 2 ferricytochrome c [mitochondrion] + 0.581304 prot_W0TC20 [cytoplasm] => 2 ferrocytochrome c [mitochondrion] + 2 H+ [mitochondrion] + pyruvate [mitochondrion]
   Genes: DLD1

12. (R)-Lactate:ferricytochrome-c 2-oxidoreductase, EC 1.1.2.4
   (R)-lactate [mitochondrion] + 2 ferricytochrome c [mitochondrion] + 0.336005 prot_W0TFC1 [cytoplasm] => 2 ferrocytochrome c [mitochondrion] + 2 H+ [mitochondrion] + pyruvate [mitochondrion]
   Genes: DLD2

13. (R)-S-Lactoylglutathione hydrolase, EC 3.1.2.6
   (R)-S-lactoylglutathione [mitochondrion] + H2O [mitochondrion] + 0.0240047 prot_W0T906 [cytoplasm] => (R)-lactate [mitochondrion] + glutathione [mitochondrion] + H+ [mitochondrion]
   Genes: GLO4

14. (R)-S-Lactoylglutathione hydrolase (reversible), EC 3.1.2.6
   (R)-lactate [mitochondrion] + glutathione [mitochondrion] + H+ [mitochondrion] + 0.0416999 prot_W0T906 [cytoplasm] => (R)-S-lactoylglutathione [mitochondrion] + H2O [mitochondrion]
   Genes: GLO4

15. (R)-S-Lactoylglutathione methylglyoxal-lyase (isomerizing), EC 4.4.1.5
   (R)-S-lactoylglutathione [mitochondrion] + 0.0375251 prot_W0TFA2 [cytoplasm] => glutathione [mitochondrion] + methylglyoxal [mitochondrion]
   Genes: GLO1

16. (R)-S-Lactoylglutathione methylglyoxal-lyase (isomerizing) (reversible), EC 4.4.1.5
   glutathione [mitochondrion] + methylglyoxal [mitochondrion] + 0.119253 prot_W0TFA2 [cytoplasm] => (R)-S-lactoylglutathione [mitochondrion]
   Genes: GLO1

17. (R)-Lactaldehyde:NAD+ oxidoreductase (reversible), EC 1.1.1.78, 1.1.1.79
   H+ [mitochondrion] + NADH [mitochondrion] + methylglyoxal [mitochondrion] + 0.430618 prot_W0T6J7 [cytoplasm] => NAD [mitochondrion] + (R)-lactaldehyde [mitochondrion]
   Genes: GOR1

18. (R)-Lactaldehyde:NAD+ oxidoreductase, EC 1.1.1.78, 1.1.1.79
   NAD [mitochondrion] + (R)-lactaldehyde [mitochondrion] + 0.817688 prot_W0T6J7 [cytoplasm] => H+ [mitochondrion] + NADH [mitochondrion] + methylglyoxal [mitochondrion]
   Genes: GOR1

19. (S)-Lactaldehyde:NADP+ oxidoreductase (reversible), EC 1.2.1.49
   H+ [mitochondrion] + NADPH [mitochondrion] + methylglyoxal [mitochondrion] + 0.180328 prot_W0T8F4 [cytoplasm] => NADP(+) [mitochondrion] + (S)-lactaldehyde [mitochondrion]
   Genes: ARI1

20. (S)-Lactaldehyde:NADP+ oxidoreductase, EC 1.2.1.49
   NADP(+) [mitochondrion] + (S)-lactaldehyde [mitochondrion] + 0.765993 prot_W0T8F4 [cytoplasm] => H+ [mitochondrion] + NADPH [mitochondrion] + methylglyoxal [mitochondrion]
   Genes: ARI1

21. (S)-Lactaldehyde:NADP+ oxidoreductase (reversible), EC 1.2.1.49
   H+ [mitochondrion] + NADPH [mitochondrion] + methylglyoxal [mitochondrion] + 3.72768 prot_W0TDP7 [cytoplasm] => NADP(+) [mitochondrion] + (S)-lactaldehyde [mitochondrion]
   Genes: KLMA_60481

22. (S)-Lactaldehyde:NADP+ oxidoreductase, EC 1.2.1.49
   NADP(+) [mitochondrion] + (S)-lactaldehyde [mitochondrion] + 2.30755 prot_W0TDP7 [cytoplasm] => H+ [mitochondrion] + NADPH [mitochondrion] + methylglyoxal [mitochondrion]
   Genes: KLMA_60481

Subsystem: Pyruvate metabolism